polyhydroxybutanoate biosynthesis in an organism or community that the file does not name
Subsystem of CH (cumbof/muODE), a genome-scale metabolic model of an organism or community that the file does not name. It holds 9 reactions and 1 gene.

1. (3R)-3-Hydroxyacyl-CoA:NADP+ oxidoreductase (rxn06038_c0), EC 1.1.1.36
   NADP + (R)-3-Hydroxyacyl-CoA <=> H+ + NADPH + 3-Oxoacyl-CoA  (cytosol)

2. 3_Hydroxybutyryl_CoA_reductase (rxn11381_c0), EC 1.1.1.36
   NAD + M_3_Hydroxybutyryl_CoA <=> 2 H+ + NADH + Acetoacetyl-CoA  (cytosol)
   Genes: CP036523_1_821

3. (R)-3-Hydroxybutanoyl-CoA:NADP+ oxidoreductase (rxn01453_c0), EC 1.1.1.36
   H+ + NADPH + Acetoacetyl-CoA => NADP + (R)-3-Hydroxybutanoyl-CoA  (cytosol)
   Genes: CP036523_1_821

4. (S)-3-Hydroxybutanoyl-CoA:NADP+ oxidoreductase (rxn03861_c0), EC 1.1.1.36
   2 H+ + NADPH + Acetoacetyl-CoA => NADP + 3-Hydroxybutanoyl-CoA  (cytosol)
   Genes: CP036523_1_821

5. (3R)-3-Hydroxyacyl-CoA:NADP+ oxidoreductase (rxn12767_c0), EC 1.1.1.36
   H+ + NADPH + 3-Oxodecanoyl-CoA <=> NADP + (R)-Hydroxydecanoyl-CoA  (cytosol)
   Genes: CP036523_1_821

6. (R)-Hydroxyacyl-CoA:NADP oxidoreductase (rxn12768_c0), EC 1.1.1.36
   H+ + NADPH + 3-Oxododecanoyl-CoA <=> NADP + (R)-3-Hydroxydodecanoyl-CoA  (cytosol)
   Genes: CP036523_1_821

7. (3R)-3-Hydroxyacyl-CoA:NADP+ oxidoreductase (rxn12769_c0), EC 1.1.1.36
   H+ + NADPH + 3-Oxotetradecanoyl-CoA <=> NADP + (R)-3-hydroxytetradecanoyl-coa  (cytosol)
   Genes: CP036523_1_821

8. (3R)-3-Hydroxyacyl-CoA:NADP+ oxidoreductase (rxn12770_c0), EC 1.1.1.36
   H+ + NADPH + 3-Oxohexanoyl-CoA <=> NADP + (R)-Hydroxyhexanoyl-CoA  (cytosol)
   Genes: CP036523_1_821

9. (3R)-3-Hydroxyacyl-CoA:NADP+ oxidoreductase (rxn12771_c0), EC 1.1.1.36
   H+ + NADPH + 3-Oxooctanoyl-CoA <=> NADP + (R)-Hydroxyoctanoyl-CoA  (cytosol)
   Genes: CP036523_1_821